Pathway: Novobiocin biosynthesis - Bacillus sp. 1NLA3E
KEGG pathway baci00401
Organism: Bacillus sp. 1NLA3E (Prokaryotes > Bacteria > Bacilli > Bacillus)
Genes are placed on KEGG's reference pathway by orthology. The organism may not use every step.
Class: Metabolism > Biosynthesis of other secondary metabolites

Reactions:
  L-Tyrosine <=> 3-(4-Hydroxyphenyl)pyruvate. L-Tyrosine + 2-Oxoglutarate <=> 3-(4-Hydroxyphenyl)pyruvate + L-Glutamate (R00734, EC 2.6.1.1, 2.6.1.9). Catalysed by aspartate aminotransferase: B1NLA3E_14650; histidinol-phosphate aminotransferase: B1NLA3E_14780.
  Prephenate => 3-(4-Hydroxyphenyl)pyruvate. Prephenate + NAD+ <=> 3-(4-Hydroxyphenyl)pyruvate + CO2 + NADH + H+ (R01728, EC 1.3.1.12). Catalysed by prephenate dehydrogenase: B1NLA3E_14775.
